Galactose metabolism in Helicobacter pylori XZ274
Subsystem of Path2Models BMID000000142332, a genome-scale metabolic model of Helicobacter pylori XZ274. It holds 5 reactions and 4 genes.
The model assigns no subsystems; reactions are grouped by the KEGG pathway of their KEGG reaction, so a group may be only a fragment of its pathway. Arrows are two-way because the pipeline did not curate directions.

1. alpha-D-Glucose 1-phosphate 1,6-phosphomutase, EC 5.4.2.10, 5.4.2.2, 5.4.2.5, 5.4.2.6, 5.4.2.8
   alpha-D-glucose 6-phosphate(2-) ⇌ alpha-D-glucose 1-phosphate(2-)  (intracellular)
   Genes: MWE_1485

2. UTP:alpha-D-glucose-1-phosphate uridylyltransferase, EC 2.7.7.9
   H(+) + diphosphate(3-) + UDP-D-glucose(2-) ⇌ H(+) + UTP (3-) + alpha-D-glucose 1-phosphate(2-)  (intracellular)
   Genes: MWE_0862

3. ATP:alpha-D-glucose 6-phosphotransferase, EC 2.7.1.1, 2.7.1.2
   H(+) + alpha-D-glucose 6-phosphate(2-) + ADP ⇌ ATP + alpha-D-glucose  (intracellular)
   Genes: MWE_1283

4. alpha-D-Glucose 6-phosphate phosphohydrolase, EC 3.1.3.9
   H2O + alpha-D-glucose 6-phosphate(2-) ⇌ phosphate + alpha-D-glucose  (intracellular)
   Genes: MWE_1283

5. UDP-glucose 4-epimerase, EC 5.1.3.2
   UDP-D-glucose(2-) ⇌ UDP-alpha-D-galactose  (intracellular)
   Genes: MWE_1273

Genes: MWE_1485, MWE_1283, MWE_0862, MWE_1273